One subsystem of GCA_042849935.1 (dienerlab/2026_strain_course), a genome-scale metabolic model of an organism or community that the file does not name: 5 reactions and 3 genes.

- ATP + L-Glutamate + Dihydropteroate => Phosphate + H+ + ADP + Dihydrofolate in the cytosol. 7,8-dihydropteroate:L-glutamate ligase (ADP-forming) (EC 6.3.2.12), encoded by BAABZL010000001_1_3214.
- ATP + Formate + Tetrahydrofolate => Phosphate + ADP + 10-Formyltetrahydrofolate in the cytosol. Formate:tetrahydrofolate ligase (ADP-forming) (EC 6.3.4.3), encoded by BAABZL010000001_1_2625.
- ATP + L-Glutamate + 10-Formyltetrahydrofolate => Phosphate + H+ + ADP + 10-Formyl-THF-L-glutamate in the cytosol. 10-Formyltetrahydrofolate:L-glutamate ligase (ADP-forming) (EC 6.3.2.12), encoded by BAABZL010000001_1_3214.
- H2O + Glycine + 5-10-Methylenetetrahydrofolate <=> L-Serine + Tetrahydrofolate in the cytosol. 5,10-Methylenetetrahydrofolate:glycine hydroxymethyltransferase (EC 2.1.2.1), encoded by BAABZL010000001_1_1098.
- L-Serine + H4MPT => H2O + Glycine + 5,10-Methylenetetrahydromethanopterin in the cytosol. 5,10-methylenetetrahydromethanopterin:glycine hydroxymethyltransferase (EC 2.1.2.1), encoded by BAABZL010000001_1_1098. Closed in the default model.

Subsystem: folate polyglutamylation